Lactobacillus spicheri strain LP38 (Tjmoutinho/Lactobacillus): Folate biosynthesis
Organism: Levilactobacillus spicheri
6 reactions and 2 genes.
The model file names no subsystems; reactions are grouped by the subsystem or pathway that their identifiers have in BiGG, VMH, KEGG or MetaCyc, so a group may be only a fragment of its pathway.

reaction | equation | compartment | EC | gene rule | PMID
rxn00302_c: GTP 8,9-hydrolase | H2O + GTP -> Formamidopyrimidine nucleoside triphosphate | cytosol | 3.5.4.16 | 216463_._3_._peg_._1073 | -
rxn03419_c: formamidopyrimidine nucleoside triphosphate amidohydrolase | H2O + Formamidopyrimidine nucleoside triphosphate <-> Formate + H+ + 2,5-Diaminopyrimidine nucleoside triphosphate | cytosol | 3.5.4.16 | 216463_._3_._peg_._1073 | -
rxn03421_c: 2,5-Diaminopyrimidine nucleoside triphosphate mutase | 2,5-Diaminopyrimidine nucleoside triphosphate <-> 2,5-Diamino-6-(5'-triphosphoryl-3',4'-trihydroxy-2'-oxopentyl)- amino-4-oxopyrimidine | cytosol | 3.5.4.16 | 216463_._3_._peg_._1073 | -
rxn03174_c: 2-Amino-4-hydroxy-6-(erythro-1,2,3-trihydroxypropyl) dihydropteridine triphosphate hydrolase | 2,5-Diamino-6-(5'-triphosphoryl-3',4'-trihydroxy-2'-oxopentyl)- amino-4-oxopyrimidine -> H2O + 7,8-Dihydroneopterin 3'-triphosphate | cytosol | 3.5.4.16 | 216463_._3_._peg_._1073 | -
rxn01603_c: 7,8-dihydropteroate:L-glutamate ligase (ADP-forming) | ATP + L-Glutamate + Dihydropteroate -> ADP + Phosphate + H+ + Dihydrofolate | cytosol | 6.3.2.12, 6.3.2.17 | 216463_._3_._peg_._1648 and 216463_._3_._peg_._1648 | -
rxn00689_c: Tetrahydrofolate:L-glutamate gamma-ligase (ADP-forming) | ATP + L-Glutamate + Tetrahydrofolate -> ADP + Phosphate + H+ + THF-L-glutamate | cytosol | 6.3.2.17 | 216463_._3_._peg_._1648 and 216463_._3_._peg_._1648 | -

Genes: 216463_._3_._peg_._1073, 216463_._3_._peg_._1648